Glycosylphosphatidylinositol(GPI)-anchor biosynthesis in an organism or community that the file does not name
Subsystem of new_model_v3 (LewisLabUCSD/celegans_reconciliation), a genome-scale metabolic model of an organism or community that the file does not name. It holds 3 reactions and 5 genes.

- Phosphatidylinositol + UDP-N-acetyl-D-glucosamine <-> H+ + UDP + N-Acetyl-D-glucosaminylphosphatidylinositol in the cytosol. UDP-N-acetyl-D-glucosamine:phosphatidylinositol N-acetyl-D-glucosaminyltransferase, encoded by F01G4.5 or T20D3.8 or D2085.6.
- H2O + N-Acetyl-D-glucosaminylphosphatidylinositol <-> Acetate + D-glucosaminylphosphatidylinositol in the cytosol. N-Acetyl-D-glucosaminylphosphatidylinositol acetyhydrolase, encoded by Y52B11C.1.
- D-glucosaminylphosphatidylinositol -> in the cytosol. D-Glucosaminylphosphatidylinositol demand, encoded by NA.